cholesterol degradation to androstenedione II (cholesterol dehydrogenase) in an organism or community that the file does not name
Subsystem of filtered-Reactions.tbl (DriesClose/Validation-PaRMMoSaHN), a genome-scale metabolic model of an organism or community that the file does not name. It holds 22 reactions and 2 genes.

- CoA + 3-Oxoadipyl-CoA → Acetyl-CoA + Succinyl-CoA in the cytosol. Succinyl-CoA:acetyl-CoA C-acyltransferase (EC 2.3.1.9, 2.3.1.16), encoded by EABAIN_08110 or EABAIN_09725.
- Acetyl-CoA + Propionyl-CoA ⇌ CoA + 2-Methylacetoacetyl-CoA in the cytosol. acetyl-CoA:propanoyl-CoA 2-C-acetyltransferase (EC 2.3.1.9, 2.3.1.16), encoded by EABAIN_08110 or EABAIN_09725.
- Acetyl-CoA + Butyryl-CoA ⇌ CoA + 3-Oxohexanoyl-CoA in the cytosol. butanoyl-CoA:acetyl-CoA C-butanoyltransferase (EC 2.3.1.9, 2.3.1.16), encoded by EABAIN_08110 or EABAIN_09725.
- Acetyl-CoA + Octanoyl-CoA ⇌ CoA + 3-Oxodecanoyl-CoA in the cytosol. Octanoyl-CoA:acetyl-CoA C-acyltransferase (EC 2.3.1.9, 2.3.1.16), encoded by EABAIN_08110 or EABAIN_09725.
- Acetyl-CoA + Myristoyl-CoA ⇌ CoA + 3-Oxopalmitoyl-CoA in the cytosol. myristoyl-CoA:acetylCoA C-myristoyltransferase (EC 2.3.1.9, 2.3.1.16), encoded by EABAIN_08110 or EABAIN_09725.
- Acetyl-CoA + Decanoyl-CoA ⇌ CoA + 3-Oxododecanoyl-CoA in the cytosol. Decanoyl-CoA:acetyl-CoA C-acyltransferase (EC 2.3.1.9, 2.3.1.16), encoded by EABAIN_08110 or EABAIN_09725.
- Acetyl-CoA + Hexanoyl-CoA ⇌ CoA + 3-Oxooctanoyl-CoA in the cytosol. Hexanoyl-CoA:acetyl-CoA C-acyltransferase (EC 2.3.1.9, 2.3.1.16), encoded by EABAIN_08110 or EABAIN_09725.
- CoA + Benzoyl acetyl-CoA ⇌ H+ + Acetyl-CoA + Benzoyl-CoA in the cytosol. rxn03796 (EC 2.3.1.9, 2.3.1.16), encoded by EABAIN_08110 or EABAIN_09725.
- Acetyl-CoA + Acyl-CoA ⇌ CoA + 3-Oxoacyl-CoA in the cytosol. Acyl-CoA:acetyl-CoA C-acyltransferase (EC 2.3.1.9, 2.3.1.16), encoded by EABAIN_08110 or EABAIN_09725.
- Acetyl-CoA + Lauroyl-CoA ⇌ CoA + 3-Oxotetradecanoyl-CoA in the cytosol. Lauroyl-CoA:acetyl-CoA C-acyltransferase (EC 2.3.1.9, 2.3.1.16), encoded by EABAIN_08110 or EABAIN_09725.
- Acetyl-CoA + OPC6-CoA ⇌ CoA + 3-Oxo-OPC8-CoA in the cytosol. rxn07681 (EC 2.3.1.9, 2.3.1.16), encoded by EABAIN_08110 or EABAIN_09725.
- Acetyl-CoA + OPC4-CoA ⇌ CoA + 3-Oxo-OPC6-CoA in the cytosol. rxn07685 (EC 2.3.1.9, 2.3.1.16), encoded by EABAIN_08110 or EABAIN_09725.
- Acetyl-CoA + (+)-7-Isojasmonic acid CoA ⇌ CoA + 3-Oxo-OPC4-CoA in the cytosol. rxn07689 (EC 2.3.1.9, 2.3.1.16), encoded by EABAIN_08110 or EABAIN_09725.
- Acetyl-CoA + (4Z,7Z,10Z,13Z,16Z,19Z)-Docosahexaenoyl-CoA ⇌ CoA + (6Z,9Z,12Z,15Z,18Z,21Z)-3-Oxotetracosahexa-6,9,12,15,18,21-enoyl-CoA in the cytosol. rxn07727 (EC 2.3.1.9, 2.3.1.16), encoded by EABAIN_08110 or EABAIN_09725.
- Acetyl-CoA + (4Z,7Z,10Z,13Z,16Z)-Docosapentaenoyl-CoA ⇌ CoA + (6Z,9Z,12Z,15Z,18Z)-3-Oxotetracosapenta-6,9,12,15,18-enoyl-CoA in the cytosol. rxn07743 (EC 2.3.1.9, 2.3.1.16), encoded by EABAIN_08110 or EABAIN_09725.
- CoA + 7-Methyl-3-oxo-6-octenoyl-CoA ⇌ Acetyl-CoA + 5-Methylhex-4-enoyl-CoA in the cytosol. 7-methyl-3-oxo-6-octenoyl-CoA:acetyl-CoA C-acyltransferase (EC 2.3.1.9, 2.3.1.16), encoded by EABAIN_08110 or EABAIN_09725.
- CoA + 5-Methyl-3-oxo-4-hexenoyl-CoA ⇌ H+ + Acetyl-CoA + Dimethylacryloyl-CoA in the cytosol. 3-methylcrotonyl-CoA:acetyl-CoA C-acyltransferase (EC 2.3.1.9, 2.3.1.16), encoded by EABAIN_08110 or EABAIN_09725.
- CoA + 3-Oxostearoyl-CoA → H+ + Acetyl-CoA + Palmitoyl-CoA in the cytosol. 3-ketoacyl-CoA thiolase (EC 2.3.1.9, 2.3.1.16), encoded by EABAIN_08110 or EABAIN_09725.
- Propionyl-CoA + Choloyl-CoA ⇌ CoA + 3alpha,7alpha,12alpha-Trihydroxy-5beta-24-oxocholestanoyl-CoA in the cytosol. 3alpha,7alpha,12alpha-trihydroxy-5beta-cholanoyl-CoA:propanoyl-CoA C-acyltransferase (EC 2.3.1.176, 2.3.1.154), encoded by EABAIN_09725.
- CoA + 3alpha,7alpha-Dihydroxy-5beta-24-oxocholestanoyl-CoA → Propionyl-CoA + Chenodeoxyglycocholoyl-CoA in the cytosol. acetyl-CoA C-acyltransferase, putative / 3-ketoacyl-CoA thiolase, putative (EC 2.3.1.9, 2.3.1.16), encoded by EABAIN_08110 or EABAIN_09725.
- Propionyl-CoA + 4,8,12-Trimethyltridecanoyl-CoA ⇌ CoA + 3-Oxopristanoyl-CoA in the cytosol. 4,8,12-Trimethyltridecanoyl-CoA:propanoyl-CoA C2-4,8,12-trimethyltridecanoyltransferase (EC 2.3.1.176, 2.3.1.154), encoded by EABAIN_09725.
- Propionyl-CoA + Chenodeoxycholoyl-CoA ⇌ CoA + 3alpha,7alpha-Dihydroxy-5beta-24-oxocholestanoyl-CoA in the cytosol. Propanoyl-CoA:acetyl-CoA C-acyltransferase (EC 2.3.1.176, 2.3.1.154), encoded by EABAIN_09725.

Genes: EABAIN_08110, EABAIN_09725